Aminoacyl-tRNA biosynthesis - Bacillus sp. SB49
KEGG pathway basb00970
Organism: Bacillus sp. SB49 (Prokaryotes > Bacteria > Bacilli > Bacillus)
Derived from the reference map by orthology, which does not show that the pathway is active here.
Class: Genetic Information Processing > Translation

## Reactions
  L-Asparaginyl-tRNA(Asn) => L-Aspartyl-tRNA(Asn). L-Asparaginyl-tRNA(Asn) + L-Glutamate + Orthophosphate + ADP <=> L-Aspartyl-tRNA(Asn) + L-Glutamine + ATP + H2O (R04212, EC 6.3.5.6). Catalysed by aspartyl-tRNA(Asn)/glutamyl-tRNA(Gln) amidotransferase subunit A: gatA (M662_03230); aspartyl-tRNA(Asn)/glutamyl-tRNA(Gln) amidotransferase subunit B: gatB (M662_03235); aspartyl-tRNA(Asn)/glutamyl-tRNA(Gln) amidotransferase subunit C: gatC (M662_03225).
  L-Glutamate => L-Glutamyl-tRNA(Gln). ATP + L-Glutamate + tRNA(Gln) <=> AMP + Diphosphate + L-Glutamyl-tRNA(Gln) (R03651, EC 6.1.1.24). Catalysed by nondiscriminating glutamyl-tRNA synthetase: M662_00805.
  Glutaminyl-tRNA => L-Glutamyl-tRNA(Gln). Glutaminyl-tRNA + L-Glutamate + Orthophosphate + ADP <=> L-Glutamyl-tRNA(Gln) + L-Glutamine + ATP + H2O (R03905, EC 6.3.5.7). Catalysed by aspartyl-tRNA(Asn)/glutamyl-tRNA(Gln) amidotransferase subunit A: gatA; aspartyl-tRNA(Asn)/glutamyl-tRNA(Gln) amidotransferase subunit B: gatB; aspartyl-tRNA(Asn)/glutamyl-tRNA(Gln) amidotransferase subunit C: gatC.
  L-Glutamate => L-Glutamyl-tRNA(Glu). tRNA(Glu) + L-Glutamate + ATP <=> L-Glutamyl-tRNA(Glu) + Diphosphate + AMP (R05578, EC 6.1.1.24). Catalysed by nondiscriminating glutamyl-tRNA synthetase: M662_00805.

## Other genes on the map
  M662_00740: tRNA-Ala [K14218]
  M662_01220: tRNA-Ala [K14218]
  M662_04625: tRNA-Ala [K14218]
  M662_00305: tRNA-Arg [K14219]
  M662_00730: tRNA-Arg [K14219]
  M662_02275: tRNA-Arg [K14219]
  M662_12880: tRNA-Arg [K14219]
  M662_14290: tRNA-Arg [K14219]
  M662_01175: tRNA-Asn [K14220]
  M662_02235: tRNA-Asn [K14220]
  M662_04905: tRNA-Asn [K14220]
  M662_02250: tRNA-Asp [K14221]
  M662_02315: tRNA-Asp [K14221]
  M662_04930: tRNA-Asp [K14221]
  M662_19340: tRNA-Asp [K14221]
  M662_04970: tRNA-Cys [K14222]
  M662_01205: tRNA-Gln [K14223]
  M662_02255: tRNA-Gln [K14223]
  M662_04960: tRNA-Gln [K14223]
  M662_00610: tRNA-Glu [K14224]
  M662_01185: tRNA-Glu [K14224]
  M662_02245: tRNA-Glu [K14224]
  M662_04915: tRNA-Glu [K14224]
  M662_00720: tRNA-Gly [K14225]
  M662_01215: tRNA-Gly [K14225]
  M662_02285: tRNA-Gly [K14225]
  M662_04965: tRNA-Gly [K14225]
  M662_05005: tRNA-Gly [K14225]
  M662_12885: tRNA-Gly [K14225]
  M662_04955: tRNA-His [K14226]
  M662_11965: tRNA-His [K14226]
  M662_02290: tRNA-Ile [K14227]
  M662_00715: tRNA-Leu [K14228]
  M662_00725: tRNA-Leu [K14228]
  M662_02265: tRNA-Leu [K14228]
  M662_02270: tRNA-Leu [K14228]
  M662_04975: tRNA-Leu [K14228]
  M662_00710: tRNA-Lys [K14229]
  M662_01210: tRNA-Lys [K14229]
  M662_02260: tRNA-Lys [K14229]
  M662_00615: tRNA-Met [K14230]
  M662_02310: tRNA-Met [K14230]
  M662_04925: tRNA-Met [K14230]
  M662_11960: tRNA-Ile [K14230]
  M662_11970: tRNA-Met [K14230]
  M662_04935: tRNA-Phe [K14231]
  M662_11950: tRNA-Phe [K14231]
  M662_19335: tRNA-Phe [K14231]
  M662_00735: tRNA-Pro [K14232]
  M662_02280: tRNA-Pro [K14232]
  M662_00270: tRNA-Ser [K14233]
  M662_02240: tRNA-Ser [K14233]
  M662_04910: tRNA-Ser [K14233]
  M662_11955: tRNA-Ser [K14233]
  M662_00705: tRNA-Thr [K14234]
  M662_01180: tRNA-Thr [K14234]
  M662_01195: tRNA-Thr [K14234]
  M662_04940: tRNA-Thr [K14234]
  M662_04950: tRNA-Trp [K14235]
  M662_01200: tRNA-Tyr [K14236]
  M662_04945: tRNA-Tyr [K14236]
  M662_00700: tRNA-Val [K14237]
  M662_01190: tRNA-Val [K14237]
  M662_04920: tRNA-Val [K14237]
  M662_06055: tRNA-Val [K14237]
